"Threonine and Lysine Metabolism" in Shewanella oneidensis MR-1
Subsystem of iMR1_799_xml (uditakankananonononono/mega27-02-virtual-cell), a genome-scale metabolic model of Shewanella oneidensis MR-1. It holds 16 reactions and 18 genes.

reaction | equation | compartment | EC | gene rule | PMID
aspartate kinase | L-Aspartate + ATP <-> 4-Phospho-L-aspartate + ADP | cytosol | 2.7.2.4 | SO3427 or SO3986 or SO4055 or SO3415 | -
aspartate-semialdehyde dehydrogenase | L-Aspartate 4-semialdehyde + NADP+ + Phosphate <-> 4-Phospho-L-aspartate + H+ + NADPH | cytosol | 1.2.1.11 | SO3070 | -
homoserine dehydrogenase (NADPH) | L-Homoserine + NADP+ <-> L-Aspartate 4-semialdehyde + H+ + NADPH | cytosol | - | SO3415 or SO4055 | -
dihydrodipicolinate synthase | L-Aspartate 4-semialdehyde + Pyruvate -> 2,3-Dihydrodipicolinate + H+ + 2 H2O | cytosol | - | SO1879 | -
dihydrodipicolinate reductase (NADPH) | 2,3-Dihydrodipicolinate + H+ + NADPH -> NADP+ + 2,3,4,5-Tetrahydrodipicolinate | cytosol | - | SO1140 | -
tetrahydropicolinate succinylase | H2O + Succinyl-CoA + 2,3,4,5-Tetrahydrodipicolinate -> CoA + N-Succinyl-2-L-amino-6-oxoheptanedioate | cytosol | 2.3.1.117 | SO1625 | -
succinyldiaminopimelate transaminase | 2-Oxoglutarate + N-Succinyl-LL-2,6-diaminoheptanedioate <-> L-Glutamate + N-Succinyl-2-L-amino-6-oxoheptanedioate | cytosol | 2.6.1.17 | SO0617 | -
homoserine kinase | ATP + L-Homoserine -> ADP + H+ + O-Phospho-L-homoserine | cytosol | 2.7.1.39 | SO3414 | -
threonine synthase | H2O + O-Phospho-L-homoserine -> Phosphate + L-Threonine | cytosol | 4.2.3.1 | SO3413 | -
threonine aldolase | L-Threonine <-> Acetaldehyde + Glycine | cytosol | 4.1.2.48, 4.1.2.5 | SO3338 or SO3471 | -
Threonyl-tRNA synthetase | ATP + L-Threonine + tRNA(Thr) -> AMP + Diphosphate + L-Threonyl-tRNA(Thr) | cytosol | 6.1.1.3 | SO2299 | -
succinyl-diaminopimelate desuccinylase | H2O + N-Succinyl-LL-2,6-diaminoheptanedioate -> LL-2,6-Diaminoheptanedioate + Succinate | cytosol | 3.5.1.18 | SO2471 | -
diaminopimelate epimerase | LL-2,6-Diaminoheptanedioate <-> meso-2,6-Diaminoheptanedioate | cytosol | 5.1.1.7 | SO4308 | -
diaminopimelate decarboxylase | meso-2,6-Diaminoheptanedioate + H+ -> CO2 + L-Lysine | cytosol | 4.1.1.20 | SO4309 | -
Lysyl-tRNA synthetase | ATP + L-Lysine + tRNA(Lys) -> AMP + L-Lysine-tRNA (Lys) + Diphosphate | cytosol | 6.1.1.6 | SO0992 | -
L-allo-threonine aldolase | L-Allo-threonine -> Acetaldehyde + Glycine | cytosol | - | SO3338 | -